A KEGG organism pathway
Organism: Serratia sp. MYb239 (Prokaryotes > Bacteria > Enterobacteria > Serratia)
Genes are placed on KEGG's reference pathway by orthology. The organism may not use every step.

[Reaction sequence 1]
1) 3-Phospho-D-glycerate => 3-Phosphonooxypyruvate. 3-Phospho-D-glycerate + NAD+ <=> 3-Phosphonooxypyruvate + NADH + H+ (R01513, EC 1.1.1.95). Catalysed by D-3-phosphoglycerate dehydrogenase / 2-oxoglutarate reductase: CLM71_19140.
2) 3-Phosphonooxypyruvate => O-Phospho-L-serine. O-Phospho-L-serine + 2-Oxoglutarate <=> 3-Phosphonooxypyruvate + L-Glutamate (R04173, EC 2.6.1.52). Catalysed by phosphoserine aminotransferase: CLM71_07840.
3) O-Phospho-L-serine => L-Serine. O-Phospho-L-serine + H2O <=> L-Serine + Orthophosphate (R00582, EC 3.1.3.3). Catalysed by phosphoserine phosphatase: serB (CLM71_02995).

[Reaction sequence 2 (genes listed for only part of it)]
1) Formaldehyde => Glycerone. Reaction R01440. No gene is listed for this step.
2) Glycerone => Glycerone phosphate. Reaction R01011. No gene is listed for this step.
3) Glycerone phosphate <=> D-Fructose 1,6-bisphosphate. D-Fructose 1,6-bisphosphate <=> Glycerone phosphate + D-Glyceraldehyde 3-phosphate (R01068, EC 4.1.2.13). Catalysed by fructose-bisphosphate aldolase, class II: CLM71_19170, CLM71_12385; fructose-bisphosphate aldolase, class I: CLM71_17520.
4) D-Fructose 1,6-bisphosphate => D-Fructose 6-phosphate. D-Fructose 1,6-bisphosphate + H2O <=> D-Fructose 6-phosphate + Orthophosphate (R00762, EC 3.1.3.11). Catalysed by fructose-1,6-bisphosphatase II: glpX (CLM71_23015); fructose-1,6-bisphosphatase I: CLM71_01900.

[Further reactions]
  Glycine => L-Serine. 5,10-Methylenetetrahydrofolate + Glycine + H2O <=> Tetrahydrofolate + L-Serine (R00945, EC 2.1.2.1). Catalysed by glycine hydroxymethyltransferase: glyA (CLM71_16115), CLM71_17905.
  2-Phospho-D-glycerate <=> Phosphoenolpyruvate. 2-Phospho-D-glycerate <=> Phosphoenolpyruvate + H2O (R00658, EC 4.2.1.11). Catalysed by enolase 1/2/3: CLM71_03675.
  Phosphoenolpyruvate => Oxaloacetate. Orthophosphate + Oxaloacetate <=> H2O + Phosphoenolpyruvate + CO2 (R00345, EC 4.1.1.31). Catalysed by phosphoenolpyruvate carboxylase: CLM71_22930.
  Oxaloacetate => (S)-Malate. (S)-Malate + NAD+ <=> Oxaloacetate + NADH + H+ (R00342, EC 1.1.1.37). Catalysed by malate dehydrogenase: CLM71_01925.
  Acetate <=> Acetyl phosphate. ATP + Acetate <=> ADP + Acetyl phosphate (R00315, EC 2.7.2.1). Catalysed by acetate kinase: CLM71_16420.
  Acetyl phosphate <=> Acetyl-CoA. Acetyl-CoA + Orthophosphate <=> CoA + Acetyl phosphate (R00230, EC 2.3.1.8). Catalysed by phosphate acetyltransferase: CLM71_16425.
  Acetate <=> Acetyl-CoA. ATP + Acetate + CoA <=> AMP + Diphosphate + Acetyl-CoA (R00235, EC 6.2.1.1). Catalysed by acetyl-CoA synthetase: acs (CLM71_01510).
  (2R)-O-Phospho-3-sulfolactate => (2R)-3-Sulfolactate. (2R)-O-Phospho-3-sulfolactate + H2O <=> (2R)-3-Sulfolactate + Orthophosphate (R05789, EC 3.1.3.71). Catalysed by 2-phosphosulfolactate phosphatase: CLM71_18135.
  (2R)-3-Sulfolactate => 3-Sulfopyruvate. (2R)-3-Sulfolactate + NAD+ <=> 3-Sulfopyruvate + NADH + H+ (R07136, EC 1.1.1.37). Catalysed by malate dehydrogenase: CLM71_01925.
  D-Fructose 6-phosphate => D-Fructose 1,6-bisphosphate. ATP + D-Fructose 6-phosphate <=> ADP + D-Fructose 1,6-bisphosphate (R00756, EC 2.7.1.11). Catalysed by 6-phosphofructokinase 1: pfkA (CLM71_23050), CLM71_12370.
  L-Serine => 5,10-Methylenetetrahydromethanopterin. L-Serine + 5,6,7,8-Tetrahydromethanopterin <=> 5,10-Methylenetetrahydromethanopterin + Glycine + H2O (R09099, EC 2.1.2.1). Catalysed by glycine hydroxymethyltransferase: glyA, CLM71_17905.
  2-Phospho-D-glycerate <=> 3-Phospho-D-glycerate (R01518, EC 5.4.2.11, 5.4.2.12). Catalysed by 2,3-bisphosphoglycerate-dependent phosphoglycerate mutase: CLM71_05910; 2,3-bisphosphoglycerate-independent phosphoglycerate mutase: CLM71_23105; 2,3-bisphosphoglycerate-dependent phosphoglycerate mutase: CLM71_03050, CLM71_00555.
  Formate => CO2. Formate + NAD+ <=> H+ + CO2 + NADH (R00519, EC 1.17.1.9). Catalysed by formate dehydrogenase major subunit: CLM71_00200, fdnG (CLM71_00205); formate dehydrogenase iron-sulfur subunit: fdxH (CLM71_00210); formate dehydrogenase subunit gamma: CLM71_00215.
  Pyruvate => Phosphoenolpyruvate. ATP + Pyruvate + H2O <=> AMP + Phosphoenolpyruvate + Orthophosphate (R00199, EC 2.7.9.2). Catalysed by pyruvate, water dikinase: CLM71_10560.
  Formaldehyde => Formate. Formaldehyde + NAD+ + H2O <=> Formate + NADH + H+ (R00604, EC 1.2.1.46). Catalysed by glutathione-independent formaldehyde dehydrogenase: fdhA (CLM71_11920).
  S-(Hydroxymethyl)glutathione => S-Formylglutathione. S-(Hydroxymethyl)glutathione + NAD+ <=> S-Formylglutathione + NADH + H+ (R06983, EC 1.1.1.284). Catalysed by S-(hydroxymethyl)glutathione dehydrogenase / alcohol dehydrogenase: CLM71_07140.
  S-Formylglutathione => Formate. S-Formylglutathione + H2O <=> Formate + Glutathione (R00527, EC 3.1.2.12). Catalysed by S-formylglutathione hydrolase: fghA (CLM71_07135).
  Trimethylamine N-oxide => Trimethylamine. Trimethylamine + 2 Ferricytochrome c + H2O <=> Trimethylamine N-oxide + 2 Ferrocytochrome c + 2 H+ (R02560, EC 1.7.2.3). Catalysed by trimethylamine-N-oxide reductase (cytochrome c): CLM71_15890.

[Other genes on the map]
  CLM71_15885: cytochrome C [K03532]

This pathway is Methane metabolism - Serratia sp. MYb239.
KEGG pathway serm00680
Class: Metabolism > Energy metabolism

[Modules complete in this genome]
  Serine biosynthesis, glycerate-3P => serine (M00020)
